# De Novo Triacylglycerol Biosynthesis TG(14:0/16:1(9Z)/22:6(4Z,7Z,10Z,13Z,16Z,19Z)) (SMP0064032, PW065042)

Organism: Mus musculus
Category: Metabolic

## Summary
A triglyceride (TG, triacylglycerol, TAG, or triacylglyceride) is an ester derived from glycerol and three fatty acids. Triglycerides are the main constituents of body fat in humans and other animals, as well as vegetable fat. They are also present in the blood to enable the bidirectional transference of adipose fat and blood glucose from the liver, and are a major component of human skin oils (Wikipedia). De novo biosynthesis of triglycerides is also known as the phosphatidic acid pathway, and it is mainly associated with the liver and adipose tissue. All membrane-localized enzymes are coloured dark green in the image. First, dihydroxyacetone phosphate (or glycerone phosphate) from glycolysis is used by the cytosolic enzyme glycerol-3-phosphate dehydrogenase [NAD(+)] to synthesize sn-glycerol 3-phosphate. Second, the mitochondrial outer membrane enzyme glycerol-3-phosphate acyltransferase esterifies an acyl-group to the sn-1 position of sn-glycerol 3-phosphate to form 1-acyl-sn-glycerol 3-phosphate (lysophosphatidic acid or LPA). The next three steps are localized to the endoplasmic reticulum membrane. The enzyme 1-acyl-sn-glycerol-3-phosphate acyltransferase converts LPA into phosphatidic acid (1,2-diacyl-sn-glycerol 3-phosphate) by esterifying an acyl-group to the sn-2 position of the glycerol backbone. Next, magnesium-dependent phosphatidate phosphatase catalyzes the conversion of phosphatidic acid into diacylglycerol. Last, the enzyme diacylglycerol O-acyltransferase synthesizes triacylglycerol from diacylglycerol and a fatty acyl-CoA.

## Steps
1. NADH + Dihydroxyacetone phosphate + Hydrogen Ion => NAD + Glycerol 3-phosphate; catalyst: Glycerol-3-phosphate dehydrogenase [NAD(+)], cytoplasmic (Gpd1)
2. Tetradecanoyl-CoA + Glycerol 3-phosphate => Coenzyme A + LPA(14:0/0:0); catalyst: Glycerol-3-phosphate acyltransferase 1, mitochondrial (Gpam)
3. Transport: LPA(14:0/0:0) [Mitochondrial Outer Membrane] => LPA(14:0/0:0) [Endoplasmic Reticulum Membrane]
4. LPA(14:0/0:0) + Palmitoleyl-CoA => Coenzyme A + PA(14:0/16:1(9Z)); catalyst: 1-acyl-sn-glycerol-3-phosphate acyltransferase beta (Agpat2)
5. Water + PA(14:0/16:1(9Z)) => DG(14:0/16:1(9Z)/0:0) + Phosphate; catalyst: Phosphatidate phosphatase LPIN1 (Lpin1)
6. Docosahexaenoyl-CoA + DG(14:0/16:1(9Z)/0:0) => Coenzyme A + TG(14:0/16:1(9Z)/22:6(4Z,7Z,10Z,13Z,16Z,19Z)); catalyst: Diacylglycerol O-acyltransferase 1 (Dgat1)

## Linked pathways
Glycolysis via Dihydroxyacetone phosphate

## Proteins
Diacylglycerol O-acyltransferase 1 (Dgat1, Q9Z2A7); Glycerol-3-phosphate acyltransferase 1, mitochondrial (Gpam, Q61586); Phosphatidate phosphatase LPIN1 (Lpin1, Q91ZP3); 1-acyl-sn-glycerol-3-phosphate acyltransferase beta (Agpat2, Q8K3K7); Glycerol-3-phosphate dehydrogenase [NAD(+)], cytoplasmic (Gpd1, P13707)

## Metabolites
Coenzyme A; DG(14:0/16:1(9Z)/0:0); Dihydroxyacetone phosphate; Docosahexaenoyl-CoA; Glycerol 3-phosphate; Hydrogen Ion; LPA(14:0/0:0); NAD; NADH; PA(14:0/16:1(9Z)); Palmitoleyl-CoA; Phosphate; TG(14:0/16:1(9Z)/22:6(4Z,7Z,10Z,13Z,16Z,19Z)); Tetradecanoyl-CoA; Water